ModelinRefCondition_hpyr (SystemsBioinformatics/cbmpy): Galactolipids metabolism
Organism: an organism or community that the file does not name
23 reactions.
The model file names no subsystems; reactions are grouped by the subsystem or pathway that their identifiers have in BiGG, VMH, KEGG or MetaCyc, so a group may be only a fragment of its pathway.

- H2O + 1,2-dioctadec-6-9-12-trienoyl-sn-glycerol 3-phosphate → Phosphate + 1,2-Diacyl-sn-glycerol (dioctadec-6-9-12-trienoyl, n-C18_3) in the cytosol. Phosphatidate phosphatase (n-C18_3), no gene assigned.
- UDPgalactose + 1,2-Diacyl-sn-glycerol (dioctadec-6-9-12-trienoyl, n-C18_3) → H+ + UDP + 1,2-Diacyl-3-beta-D-galactosyl-sn-glycerol (n-C18_3) in the cytosol. UDPgalactose_1,2-diacylglycerol 3-beta-D-galactosyltransferase (n-C18_3), no gene assigned.
- UDPgalactose + 1,2-Diacyl-3-beta-D-galactosyl-sn-glycerol (n-C18_3) → UDP + Digalactosyl-diacylglycerol(n-C18_3) in the cytosol. digalactosyldiacylglycerol synthase (n-C18_3), no gene assigned.
- H2O + 1,2-dioctadec-9-enoyl-sn-glycerol 3-phosphate → Phosphate + 1,2-Diacyl-sn-glycerol (dioctadec-9-enoyl, n-C18_1) in the cytosol. Phosphatidate phosphatase (n-C18_1), no gene assigned.
- UDPgalactose + 1,2-Diacyl-sn-glycerol (dioctadec-9-enoyl, n-C18_1) → H+ + UDP + 1,2-Diacyl-3-beta-D-galactosyl-sn-glycerol (n-C18_1) in the cytosol. UDPgalactose_1,2-diacylglycerol 3-beta-D-galactosyltransferase (n-C18_1), no gene assigned.
- UDPgalactose + 1,2-Diacyl-3-beta-D-galactosyl-sn-glycerol (n-C18_1) → UDP + Digalactosyl-diacylglycerol(n-C18_1) in the cytosol. digalactosyldiacylglycerol synthase (n-C18_1), no gene assigned.
- H2O + 1,2-dioctadec-6-9-12-15-tetraenoyl-sn-glycerol 3-phosphate → Phosphate + 1,2-Diacyl-sn-glycerol (dioctadec-6-9-12-15-tetraenoyl, n-C18_4) in the cytosol. Phosphatidate phosphatase (n-C18_4), no gene assigned.
- UDPgalactose + 1,2-Diacyl-sn-glycerol (dioctadec-6-9-12-15-tetraenoyl, n-C18_4) → H+ + UDP + 1,2-Diacyl-3-beta-D-galactosyl-sn-glycerol (n-C18_4) in the cytosol. UDPgalactose_1,2-diacylglycerol 3-beta-D-galactosyltransferase (n-C18_4), no gene assigned.
- UDPgalactose + 1,2-Diacyl-3-beta-D-galactosyl-sn-glycerol (n-C18_4) → UDP + Digalactosyl-diacylglycerol(n-C18_4) in the cytosol. digalactosyldiacylglycerol synthase (n-C18_4), no gene assigned.
- H2O + 1,2-dioctadec-9-12-dienoyl-sn-glycerol 3-phosphate → Phosphate + 1,2-Diacyl-sn-glycerol (dioctadec-9-12-dienoyl, n-C18_2) in the cytosol. Phosphatidate phosphatase (n-C18_2), no gene assigned.
- UDPgalactose + 1,2-Diacyl-sn-glycerol (dioctadec-9-12-dienoyl, n-C18_2) → H+ + UDP + 1,2-Diacyl-3-beta-D-galactosyl-sn-glycerol (n-C18_2) in the cytosol. UDPgalactose_1,2-diacylglycerol 3-beta-D-galactosyltransferase (n-C18_2), no gene assigned.
- UDPgalactose + 1,2-Diacyl-3-beta-D-galactosyl-sn-glycerol (n-C18_2) → UDP + Digalactosyl-diacylglycerol(n-C18_2) in the cytosol. digalactosyldiacylglycerol synthase (n-C18_2), no gene assigned.
- UDPgalactose + 1,2-Diacyl-sn-glycerol (dihexadecanoyl, n-C16_0) → H+ + 1,2-Diacyl-3-beta-D-galactosyl-sn-glycerol (n-C16) + UDP in the cytosol. UDPgalactose_1,2-diacylglycerol 3-beta-D-galactosyltransferase (n-C16_0), no gene assigned.
- UDPgalactose + 1,2-Diacyl-3-beta-D-galactosyl-sn-glycerol (n-C16) → Digalactosyl-diacylglycerol(n-C16) + UDP in the cytosol. digalactosyldiacylglycerol synthase (n-C16_0), no gene assigned.
- UDPgalactose + 1,2-Diacyl-sn-glycerol (dihexadec-9-enoyl, n-C16_1) → H+ + UDP + 1,2-Diacyl-3-beta-D-galactosyl-sn-glycerol (n-C16_1) in the cytosol. UDPgalactose_1,2-diacylglycerol 3-beta-D-galactosyltransferase (n-C16_1), no gene assigned.
- UDPgalactose + 1,2-Diacyl-3-beta-D-galactosyl-sn-glycerol (n-C16_1) → UDP + Digalactosyl-diacylglycerol(n-C16_1) in the cytosol. digalactosyldiacylglycerol synthase (n-C16_1), no gene assigned.
- UDPgalactose + 1,2-Diacyl-sn-glycerol (dioctadec-11-enoyl, n-C18_1) → H+ + UDP + 1,2-Diacyl-3-beta-D-galactosyl-sn-glycerol (n-C18_1) in the cytosol. UDPgalactose_1,2-diacylglycerol 3-beta-D-galactosyltransferase (n-C18_1), no gene assigned.
- UDPgalactose + 1,2-Diacyl-3-beta-D-galactosyl-sn-glycerol (n-C18_1) → UDP + Digalactosyl-diacylglycerol(n-C18_1) in the cytosol. digalactosyldiacylglycerol synthase (n-C18_1), no gene assigned.
- UDPgalactose + 1,2-Diacyl-sn-glycerol (dioctadecanoyl, n-C18_0) → H+ + UDP + 1,2-Diacyl-3-beta-D-galactosyl-sn-glycerol (n-C18_0) in the cytosol. UDPgalactose_1,2-diacylglycerol 3-beta-D-galactosyltransferase (n-C18_0), no gene assigned.
- UDPgalactose + 1,2-Diacyl-3-beta-D-galactosyl-sn-glycerol (n-C18_0) → UDP + Digalactosyl-diacylglycerol(n-C18_0) in the cytosol. digalactosyldiacylglycerol synthase (n-C18_0), no gene assigned.
- H2O + 1,2-dioctadec-9-12-15-trienoyl-sn-glycerol 3-phosphate → Phosphate + 1,2-Diacyl-sn-glycerol (dioctadec-9-12-15-trienoyl, n-C18_3) in the cytosol. Phosphatidate phosphatase (n-C18_3), no gene assigned.
- UDPgalactose + 1,2-Diacyl-sn-glycerol (dioctadec-9-12-15-trienoyl, n-C18_3) → H+ + UDP + 1,2-Diacyl-3-beta-D-galactosyl-sn-glycerol (n-C18_3) in the cytosol. UDPgalactose_1,2-diacylglycerol 3-beta-D-galactosyltransferase (n-C18_3), no gene assigned.
- UDPgalactose + 1,2-Diacyl-3-beta-D-galactosyl-sn-glycerol (n-C18_3) → UDP + Digalactosyl-diacylglycerol(n-C18_3) in the cytosol. digalactosyldiacylglycerol synthase (n-C18_3), no gene assigned.